Path2Models BMID000000140343: Ascorbate and aldarate metabolism
Organism: Haemophilus influenzae (strain PittGG)
6 reactions and 9 genes.
The model assigns no subsystems; reactions are grouped by the KEGG pathway of their KEGG reaction, so a group may be only a fragment of its pathway. Arrows are two-way because the pipeline did not curate directions.

reaction | equation | compartment | EC | gene rule | PMID
ATP:3-dehydro-L-gulonate 6-phosphotransferase | H(+) + 3-dehydro-L-gulonate 6-phosphate + ADP ⇌ ATP + 3-dehydro-L-gulonate | intracellular | 2.7.1.53 | CGSHiGG_08755 or MetaCyc_GJA4_1529_MONOMER | -
3-Dehydro-L-gulonate:NAD+ 2-oxidoreductase | H(+) + NADH(2-) + 2,3-diketogulonate ⇌ 3-dehydro-L-gulonate + NAD(+) | intracellular | 1.1.1.130 | CGSHiGG_08775 | -
3-Dehydro-L-gulonate:NADP+ 2-oxidoreductase | H(+) + NADPH + 2,3-diketogulonate ⇌ NADP(+) + 3-dehydro-L-gulonate | intracellular | 1.1.1.130 | CGSHiGG_08775 or MetaCyc_GJA4_1533_MONOMER | -
3-dehydro-L-gulonate-6-phosphate carboxy-lyase | H(+) + 3-dehydro-L-gulonate 6-phosphate ⇌ L-xylulose 5-phosphate(2-) + CO(2) | intracellular | 4.1.1.85 | CGSHiGG_08735 or MetaCyc_GJA4_1527_MONOMER | -
L-ribulose-5-phosphate 3-epimerase | L-xylulose 5-phosphate(2-) ⇌ L-ribulose 5-phosphate(2-) | intracellular | 5.-.-.-, 5.1.3.1, 5.1.3.22 | CGSHiGG_08750 or MetaCyc_GJA4_1528_MONOMER | -
L-ribulose-5-phosphate 4-epimerase | D-xylulose 5-phosphate(2-) ⇌ L-ribulose 5-phosphate(2-) | intracellular | 5.1.3.4 | MetaCyc_GJA4_1534_MONOMER | -